Biosynthesis of vancomycin group antibiotics in Pseudomonas aeruginosa DK2
Subsystem of Path2Models BMID000000142746, a genome-scale metabolic model of Pseudomonas aeruginosa DK2. It holds 1 reaction and 1 gene.
The model assigns no subsystems; reactions are grouped by the KEGG pathway of their KEGG reaction, so a group may be only a fragment of its pathway. Arrows are two-way because the pipeline did not curate directions.

- H2O + dTDP-4-dehydro-6-deoxy-alpha-D-glucose <-> dTDP-alpha-D-glucose in the intracellular. dTDPglucose 4,6-hydro-lyase (EC 4.2.1.46), encoded by PADK2_27310.